Keratan sulfate degradation in an organism or community that the file does not name
Subsystem of workspaceWorkingMsiModel25Aug (franciscozorrilla/Chalmers-iGEM2018), a genome-scale metabolic model of an organism or community that the file does not name. It holds 74 reactions and 13 genes.

1. HMR_7373, EC 3.2.1.51
   H2O + keratan sulfate I => 6-deoxy-L-galactose + keratan sulfate I, degradation product 1  (system)
   Genes: FUCA2 or FUCA1

2. HMR_7376, EC 3.5.1.26
   H2O + keratan sulfate I, degradation product 1 => [protein]-L-asparagine + keratan sulfate I, degradation product 2  (system)
   Genes: AGA

3. HMR_7377, EC 3.2.1.96
   H2O + keratan sulfate I, degradation product 2 => keratan sulfate I, degradation product 3 + N-acetylglucosamine  (system)
   Genes: ENGASE

4. HMR_7378, EC 3.1.6.4, 3.2.1.18, 3.2.1.23, 3.4.16.5
   H2O + keratan sulfate I, degradation product 3 => keratan sulfate I, degradation product 4 + N-acetylneuraminate  (system)
   Genes: CTSA or GALNS or GLB1 or NEU1

5. HMR_7379, EC 3.1.6.4, 3.2.1.18, 3.2.1.23, 3.4.16.5
   H2O + keratan sulfate I, degradation product 4 => keratan sulfate I, degradation product 5 + sulfate  (system)
   Genes: CTSA or GALNS or GLB1 or NEU1

6. HMR_7380, EC 3.1.6.4, 3.2.1.18, 3.2.1.23, 3.4.16.5
   2 H2O + keratan sulfate I, degradation product 5 => 2 galactose + keratan sulfate I, degradation product 6  (system)
   Genes: CTSA or GALNS or GLB1 or NEU1

7. HMR_7381, EC 3.1.6.14
   H2O + keratan sulfate I, degradation product 6 => keratan sulfate I, degradation product 7 + sulfate  (system)
   Genes: GNS

8. HMR_7383, EC 3.2.1.52
   2 H2O + keratan sulfate I, degradation product 7 => keratan sulfate I, degradation product 8 + 2 N-acetylglucosamine  (system)
   Genes: HEXB or HEXDC or HEXA

9. HMR_7384, EC 3.1.6.4, 3.2.1.18, 3.2.1.23, 3.4.16.5
   H2O + keratan sulfate I, degradation product 8 => galactose + keratan sulfate I, degradation product 9  (system)
   Genes: CTSA or GALNS or GLB1 or NEU1

10. HMR_7385, EC 3.1.6.14
   H2O + keratan sulfate I, degradation product 9 => keratan sulfate I, degradation product 10 + sulfate  (system)
   Genes: GNS

11. HMR_7386, EC 3.2.1.52
   H2O + keratan sulfate I, degradation product 10 => keratan sulfate I, degradation product 11 + N-acetylglucosamine  (system)
   Genes: HEXB or HEXDC or HEXA

12. HMR_7388, EC 3.1.6.4, 3.2.1.18, 3.2.1.23, 3.4.16.5
   H2O + keratan sulfate I, degradation product 11 => galactose + keratan sulfate I, degradation product 12  (system)
   Genes: CTSA or GALNS or GLB1 or NEU1

13. HMR_7389, EC 3.1.6.14
   H2O + keratan sulfate I, degradation product 12 => keratan sulfate I, degradation product 13 + sulfate  (system)
   Genes: GNS

14. HMR_7390, EC 3.2.1.52
   H2O + keratan sulfate I, degradation product 13 => keratan sulfate I, degradation product 14 + N-acetylglucosamine  (system)
   Genes: HEXB or HEXDC or HEXA

15. HMR_7392, EC 3.1.6.4, 3.2.1.18, 3.2.1.23, 3.4.16.5
   H2O + keratan sulfate I, degradation product 14 => galactose + keratan sulfate I, degradation product 15  (system)
   Genes: CTSA or GALNS or GLB1 or NEU1

16. HMR_7393, EC 3.1.6.14
   H2O + keratan sulfate I, degradation product 15 => keratan sulfate I, degradation product 16 + sulfate  (system)
   Genes: GNS

17. HMR_7394, EC 3.2.1.52
   H2O + keratan sulfate I, degradation product 16 => keratan sulfate I, degradation product 17 + N-acetylglucosamine  (system)
   Genes: HEXB or HEXDC or HEXA

18. HMR_7396, EC 3.1.6.4, 3.2.1.18, 3.2.1.23, 3.4.16.5
   H2O + keratan sulfate I, degradation product 17 => galactose + keratan sulfate I, degradation product 18  (system)
   Genes: CTSA or GALNS or GLB1 or NEU1

19. HMR_7397, EC 3.1.6.14
   H2O + keratan sulfate I, degradation product 18 => keratan sulfate I, degradation product 19 + sulfate  (system)
   Genes: GNS

20. HMR_7399, EC 3.2.1.52
   H2O + keratan sulfate I, degradation product 19 => keratan sulfate I, degradation product 20 + N-acetylglucosamine  (system)
   Genes: HEXB or HEXDC or HEXA

21. HMR_7400, EC 3.1.6.4, 3.2.1.18, 3.2.1.23, 3.4.16.5
   H2O + keratan sulfate I, degradation product 20 => galactose + keratan sulfate I, degradation product 21  (system)
   Genes: CTSA or GALNS or GLB1 or NEU1

22. HMR_7401, EC 3.1.6.14
   H2O + keratan sulfate I, degradation product 21 => keratan sulfate I, degradation product 22 + sulfate  (system)
   Genes: GNS

23. HMR_7402, EC 3.2.1.52
   H2O + keratan sulfate I, degradation product 22 => keratan sulfate I, degradation product 23 + N-acetylglucosamine  (system)
   Genes: HEXB or HEXDC or HEXA

24. HMR_7404, EC 3.1.6.4, 3.2.1.18, 3.2.1.23, 3.4.16.5
   H2O + keratan sulfate I, degradation product 23 => galactose + keratan sulfate I, degradation product 24  (system)
   Genes: CTSA or GALNS or GLB1 or NEU1

25. HMR_7405, EC 3.1.6.14
   H2O + keratan sulfate I, degradation product 24 => keratan sulfate I, degradation product 25 + sulfate  (system)
   Genes: GNS

26. HMR_7406, EC 3.2.1.52
   H2O + keratan sulfate I, degradation product 25 => keratan sulfate I, degradation product 26 + N-acetylglucosamine  (system)
   Genes: HEXB or HEXDC or HEXA

27. HMR_7408, EC 3.1.6.4, 3.2.1.18, 3.2.1.23, 3.4.16.5
   H2O + keratan sulfate I, degradation product 26 => galactose + keratan sulfate I, degradation product 27  (system)
   Genes: CTSA or GALNS or GLB1 or NEU1

28. HMR_7409, EC 3.1.6.14
   H2O + keratan sulfate I, degradation product 27 => keratan sulfate I, degradation product 28 + sulfate  (system)
   Genes: GNS

29. HMR_7410, EC 3.2.1.52
   H2O + keratan sulfate I, degradation product 28 => keratan sulfate I, degradation product 29 + N-acetylglucosamine  (system)
   Genes: HEXB or HEXDC or HEXA

30. HMR_7412, EC 3.1.6.4, 3.2.1.18, 3.2.1.23, 3.4.16.5
   H2O + keratan sulfate I, degradation product 29 => galactose + keratan sulfate I, degradation product 30  (system)
   Genes: CTSA or GALNS or GLB1 or NEU1

31. HMR_7413, EC 3.1.6.14
   H2O + keratan sulfate I, degradation product 30 => keratan sulfate I, degradation product 31 + sulfate  (system)
   Genes: GNS

32. HMR_7414, EC 3.2.1.52
   H2O + keratan sulfate I, degradation product 31 => keratan sulfate I, degradation product 32 + N-acetylglucosamine  (system)
   Genes: HEXB or HEXDC or HEXA

33. HMR_7416, EC 3.1.6.4, 3.2.1.18, 3.2.1.23, 3.4.16.5
   H2O + keratan sulfate I, degradation product 32 => galactose + keratan sulfate I, degradation product 33  (system)
   Genes: CTSA or GALNS or GLB1 or NEU1

34. HMR_7417, EC 3.1.6.14
   H2O + keratan sulfate I, degradation product 33 => keratan sulfate I, degradation product 34 + sulfate  (system)
   Genes: GNS

35. HMR_7419, EC 3.2.1.52
   H2O + keratan sulfate I, degradation product 34 => keratan sulfate I, degradation product 35 + N-acetylglucosamine  (system)
   Genes: HEXB or HEXDC or HEXA

36. HMR_7420, EC 3.1.6.4, 3.2.1.18, 3.2.1.23, 3.4.16.5
   H2O + keratan sulfate I, degradation product 35 => galactose + keratan sulfate I, degradation product 36  (system)
   Genes: CTSA or GALNS or GLB1 or NEU1

37. HMR_7421, EC 3.1.6.14
   H2O + keratan sulfate I, degradation product 36 => keratan sulfate I, degradation product 37 + sulfate  (system)
   Genes: GNS

38. HMR_7422, EC 3.2.1.52
   H2O + keratan sulfate I, degradation product 37 => keratan sulfate I, degradation product 38 + N-acetylglucosamine  (system)
   Genes: HEXB or HEXDC or HEXA

39. HMR_7424, EC 3.1.6.4, 3.2.1.18, 3.2.1.23, 3.4.16.5
   H2O + keratan sulfate I, degradation product 38 => galactose + keratan sulfate I, degradation product 39  (system)
   Genes: CTSA or GALNS or GLB1 or NEU1

40. HMR_7425, EC 3.2.1.52
   H2O + keratan sulfate I, degradation product 39 => keratan sulfate I, degradation product 40 + N-acetylglucosamine  (system)
   Genes: HEXB or HEXDC or HEXA

41. HMR_7426, EC 3.1.6.4, 3.2.1.18, 3.2.1.23, 3.4.16.5
   H2O + keratan sulfate I, degradation product 40 => galactose + keratan sulfate I, degradation product 41  (system)
   Genes: CTSA or GALNS or GLB1 or NEU1

42. HMR_7427, EC 3.2.1.52
   H2O + keratan sulfate I, degradation product 41 => (alpha-D-mannosyl)2-beta-D-mannosyl-N-acetylglucosamine + N-acetylglucosamine  (system)
   Genes: HEXB or HEXDC or HEXA

43. HMR_7423, EC 3.2.1.52
   2 H2O + keratan sulfate I, degradation product 36 => keratan sulfate I, degradation product 38 + N-acetylglucosamine + sulfate  (system)
   Genes: HEXB or HEXDC or HEXA

44. HMR_7418, EC 3.2.1.52
   2 H2O + keratan sulfate I, degradation product 33 => keratan sulfate I, degradation product 35 + N-acetylglucosamine + sulfate  (system)
   Genes: HEXB or HEXDC or HEXA

45. HMR_7415, EC 3.2.1.52
   2 H2O + keratan sulfate I, degradation product 30 => keratan sulfate I, degradation product 32 + N-acetylglucosamine + sulfate  (system)
   Genes: HEXB or HEXDC or HEXA

46. HMR_7411, EC 3.2.1.52
   2 H2O + keratan sulfate I, degradation product 27 => keratan sulfate I, degradation product 29 + N-acetylglucosamine + sulfate  (system)
   Genes: HEXB or HEXDC or HEXA

47. HMR_7407, EC 3.2.1.52
   2 H2O + keratan sulfate I, degradation product 24 => keratan sulfate I, degradation product 26 + N-acetylglucosamine + sulfate  (system)
   Genes: HEXB or HEXDC or HEXA

48. HMR_7403, EC 3.2.1.52
   2 H2O + keratan sulfate I, degradation product 21 => keratan sulfate I, degradation product 23 + N-acetylglucosamine + sulfate  (system)
   Genes: HEXB or HEXDC or HEXA

49. HMR_7398, EC 3.2.1.52
   2 H2O + keratan sulfate I, degradation product 18 => keratan sulfate I, degradation product 20 + N-acetylglucosamine + sulfate  (system)
   Genes: HEXB or HEXDC or HEXA

50. HMR_7395, EC 3.2.1.52
   2 H2O + keratan sulfate I, degradation product 15 => keratan sulfate I, degradation product 17 + N-acetylglucosamine + sulfate  (system)
   Genes: HEXB or HEXDC or HEXA

51. HMR_7391, EC 3.2.1.52
   2 H2O + keratan sulfate I, degradation product 12 => keratan sulfate I, degradation product 14 + N-acetylglucosamine + sulfate  (system)
   Genes: HEXB or HEXDC or HEXA

52. HMR_7387, EC 3.2.1.52
   2 H2O + keratan sulfate I, degradation product 9 => keratan sulfate I, degradation product 11 + N-acetylglucosamine + sulfate  (system)
   Genes: HEXB or HEXDC or HEXA

53. HMR_7382, EC 3.2.1.52
   3 H2O + keratan sulfate I, degradation product 6 => keratan sulfate I, degradation product 8 + 2 N-acetylglucosamine + sulfate  (system)
   Genes: HEXB or HEXDC or HEXA

54. HMR_7455, EC 3.1.6.4, 3.2.1.18, 3.2.1.23, 3.4.16.5
   H2O + keratan sulfate II (core 2-linked) => keratan sulfate II (core 2-linked), degradation product 1 + N-acetylneuraminate  (system)
   Genes: CTSA or GALNS or GLB1 or NEU1

55. HMR_7456, EC 3.1.6.4, 3.2.1.18, 3.2.1.23, 3.4.16.5
   H2O + keratan sulfate II (core 2-linked), degradation product 1 => keratan sulfate II (core 2-linked), degradation product 2 + sulfate  (system)
   Genes: CTSA or GALNS or GLB1 or NEU1

56. HMR_7457, EC 3.1.6.4, 3.2.1.18, 3.2.1.23, 3.4.16.5
   2 H2O + keratan sulfate II (core 2-linked), degradation product 2 => 2 galactose + keratan sulfate II (core 2-linked), degradation product 3  (system)
   Genes: CTSA or GALNS or GLB1 or NEU1

57. HMR_7458, EC 3.1.6.14
   H2O + keratan sulfate II (core 2-linked), degradation product 3 => keratan sulfate II (core 2-linked), degradation product 4 + sulfate  (system)
   Genes: GNS

58. HMR_7460, EC 3.2.1.52
   H2O + keratan sulfate II (core 2-linked), degradation product 4 => keratan sulfate II (core 2-linked), degradation product 5 + N-acetylglucosamine  (system)
   Genes: HEXB or HEXDC or HEXA

59. HMR_7461, EC 3.1.6.4, 3.2.1.18, 3.2.1.23, 3.4.16.5
   H2O + keratan sulfate II (core 2-linked), degradation product 5 => galactose + keratan sulfate II (core 2-linked), degradation product 6  (system)
   Genes: CTSA or GALNS or GLB1 or NEU1

60. HMR_7462, EC 3.2.1.52
   2 H2O + keratan sulfate II (core 2-linked), degradation product 6 => keratan sulfate II (core 2-linked), degradation product 8 + N-acetylglucosamine + sulfate  (system)
   Genes: HEXB or HEXDC or HEXA

61. HMR_7465, EC 3.1.6.4, 3.2.1.18, 3.2.1.23, 3.4.16.5
   H2O + keratan sulfate II (core 2-linked), degradation product 8 => galactose + keratan sulfate II (core 2-linked), degradation product 9  (system)
   Genes: CTSA or GALNS or GLB1 or NEU1

62. HMR_7466, EC 3.2.1.52
   H2O + keratan sulfate II (core 2-linked), degradation product 9 => F1alpha + N-acetylglucosamine  (system)
   Genes: HEXB or HEXDC or HEXA

63. HMR_7467, EC 3.1.6.4, 3.2.1.18, 3.2.1.23, 3.4.16.5
   F1alpha + H2O => core 6 + galactose  (system)
   Genes: CTSA or GALNS or GLB1 or NEU1

64. HMR_7468
   core 6 + H2O => N-acetylglucosamine + Tn-antigen  (system)

65. Alpha-N-Acetylgalactosaminidase, EC 3.2.1.49
   Tn-antigen + UDP => [protein]-L-serine + UDP-N-acetyl-D-galactosamine  (system)
   Genes: NAGA

66. HMR_7463, EC 3.1.6.14
   H2O + keratan sulfate II (core 2-linked), degradation product 6 => keratan sulfate II (core 2-linked), degradation product 7 + sulfate  (system)
   Genes: GNS

67. HMR_7464, EC 3.2.1.52
   H2O + keratan sulfate II (core 2-linked), degradation product 7 => keratan sulfate II (core 2-linked), degradation product 8 + N-acetylglucosamine  (system)
   Genes: HEXB or HEXDC or HEXA

68. HMR_7459, EC 3.2.1.52
   2 H2O + keratan sulfate II (core 2-linked), degradation product 3 => keratan sulfate II (core 2-linked), degradation product 5 + N-acetylglucosamine + sulfate  (system)
   Genes: HEXB or HEXDC or HEXA

69. HMR_7484, EC 3.1.6.4, 3.2.1.18, 3.2.1.23, 3.4.16.5
   H2O + keratan sulfate II (core 4-linked) => keratan sulfate II (core 4-linked), degradation product 1 + N-acetylneuraminate  (system)
   Genes: CTSA or GALNS or GLB1 or NEU1

70. HMR_7485, EC 3.1.6.4, 3.2.1.18, 3.2.1.23, 3.4.16.5
   H2O + keratan sulfate II (core 4-linked), degradation product 1 => keratan sulfate II (core 4-linked), degradation product 2 + sulfate  (system)
   Genes: CTSA or GALNS or GLB1 or NEU1

71. HMR_7486, EC 3.1.6.4, 3.2.1.18, 3.2.1.23, 3.4.16.5
   2 H2O + keratan sulfate II (core 4-linked), degradation product 2 => 2 galactose + keratan sulfate II (core 4-linked), degradation product 3  (system)
   Genes: CTSA or GALNS or GLB1 or NEU1

72. HMR_7487, EC 3.1.6.14
   H2O + keratan sulfate II (core 4-linked), degradation product 3 => keratan sulfate II (core 4-linked), degradation product 4 + sulfate  (system)
   Genes: GNS

73. HMR_7489, EC 3.2.1.52
   2 H2O + keratan sulfate II (core 4-linked), degradation product 4 => keratan sulfate II (core 2-linked), degradation product 5 + 2 N-acetylglucosamine  (system)
   Genes: HEXB or HEXDC or HEXA

74. HMR_7488, EC 3.2.1.52
   3 H2O + keratan sulfate II (core 4-linked), degradation product 3 => keratan sulfate II (core 2-linked), degradation product 5 + 2 N-acetylglucosamine + sulfate  (system)
   Genes: HEXB or HEXDC or HEXA

Genes: FUCA2, FUCA1, AGA, ENGASE, CTSA, GALNS, GLB1, NEU1, GNS, HEXB, HEXDC, HEXA, NAGA